AGORA2 Escherichia coli DEC9A: Flavonoid, isoflavonoid, and polyphenol metabolism
Organism: Escherichia coli DEC9A
24 reactions and 22 genes.

1. S-Adenosyl-L-methionine:zymosterol C-methyltransferase
   S-Adenosyl-L-methionine + zymosterol <-> S-Adenosyl-L-homocysteine + Fecosterol + proton  (cytosol)
   Genes: BF03_RS08855 or WP_000816232.1

2. S-Adenosyl-L-methionine: Cycloartenol Methyltransferase
   S-Adenosyl-L-methionine + Cycloartenol <-> 24-Methylenecycloartanol + S-Adenosyl-L-homocysteine + proton  (cytosol)
   Genes: BF03_RS08855 or WP_000816232.1

3. S-Adenosyl-L-methionine:cytochrome-c-L-lysine N6-methyltransferase
   Protein N6,N6-dimethyl-L-lysine + S-Adenosyl-L-methionine <-> Protein N6,N6,N6-trimethyl-L-lysine + S-Adenosyl-L-homocysteine  (cytosol)
   Genes: BF03_RS12275

4. S-Adenosyl-L-methionine:calmodulin-L-lysine N6-methyltransferase
   S-Adenosyl-L-methionine + Calmodulin L-lysine <-> S-Adenosyl-L-homocysteine + Calmodulin N6-methyl-L-lysine + proton  (cytosol)
   Genes: BF03_RS12275

5. S-adenosyl-L-methionine:16-methoxy-2,3-dihydro-3-hydroxytabersonine N-methyltransferase
   16-Methoxy-2,3-dihydro-3-hydroxytabersonine + S-Adenosyl-L-methionine <-> S-Adenosyl-L-homocysteine + Deacetoxyvindoline + proton  (cytosol)
   Genes: WP_000805445.1 or BF03_RS24115

6. S-Adenosyl-L-methionine:5,7,4-trihydroxyflavone 4-O-methyltransferase
   S-Adenosyl-L-methionine + Apigenin <-> Acacetin + S-Adenosyl-L-homocysteine + proton  (cytosol)
   Genes: BF03_RS15785 or WP_000098896.1

7. hydroxycinnamoyl-CoA:anthocyanidin 3,5-diglucoside 5-O-glucoside-6-O-hydroxycinnamoyltransferase
   Caffeoyl-CoA + Pelargonidin 3,5-di-beta-D-glucoside <-> Coenzyme A + proton + Pelargonidin 3-glucoside 5-caffeoylglucoside  (cytosol)
   Genes: BF03_RS03950

8. hydroxycinnamoyl-CoA:anthocyanidin 3,5-diglucoside 5-O-glucoside-6-O-hydroxycinnamoyltransferase
   Caffeoyl-CoA + Delphinidin 3,5-diglucoside <-> Coenzyme A + Delphinidin 3-glucoside 5-caffoyl-glucoside + proton  (cytosol)
   Genes: BF03_RS03950

9. hydroxycinnamoyl-CoA:anthocyanidin 3,5-diglucoside 5-O-glucoside-6-O-hydroxycinnamoyltransferase
   4-coumaroyl-CoA(4-) + Pelargonidin 3,5-di-beta-D-glucoside <-> Pelargonidin 3-O-beta-D-glucoside 5-O-(6-coumaroyl-beta-D-glucoside) + Coenzyme A  (cytosol)
   Genes: BF03_RS03950

10. hydroxycinnamoyl-CoA:anthocyanidin 3,5-diglucoside 5-O-glucoside-6-O-hydroxycinnamoyltransferase
   4-coumaroyl-CoA(4-) + Delphinidin 3,5-diglucoside <-> Delphinidin 3-O-beta-D-glucoside 5-O-(6-coumaroyl-beta-D-glucoside) + Coenzyme A  (cytosol)
   Genes: BF03_RS03950

11. hydroxycinnamoyl-CoA:anthocyanidin 3,5-diglucoside 5-O-glucoside-6-O-hydroxycinnamoyltransferase
   Caffeoyl-CoA + Cyanin <-> Cyanidin 3-glucoside 5-caffeoylglucoside + Coenzyme A + proton  (cytosol)
   Genes: BF03_RS03950

12. hydroxycinnamoyl-CoA:anthocyanidin 3,5-diglucoside 5-O-glucoside-6-O-hydroxycinnamoyltransferase
   4-coumaroyl-CoA(4-) + Cyanin <-> Cyanidin 3-O-beta-D-glucoside 5-O-(6-coumaroyl-beta-D-glucoside) + Coenzyme A  (cytosol)
   Genes: BF03_RS03950

13. Kievitone-hydrate hydro-lyase
   Kievitone hydrate <-> Water + Kievitone  (cytosol)
   Genes: BF03_RS17560

14. 4-Methylumbelliferyl-acetate acylhydrolase
   4-Methylumbelliferyl acetate + Water <-> Acetate + proton + Hymecromone  (cytosol)
   Genes: WP_000801832.1 or BF03_RS22075

15. Malonyl-CoA:anthranilate N-malonyltransferase
   anthranilate + Malonyl-CoA <-> Coenzyme A + N-Malonylanthranilate  (cytosol)
   Genes: WP_001186650.1 or BF03_RS23965

16. (R)-mandelate:NAD+ 2-oxidoreductase
   Nicotinamide adenine dinucleotide + (R)-Mandelate <-> Benzoylformate + proton + Nicotinamide adenine dinucleotide - reduced  (cytosol)
   Genes: WP_000799956.1 or WP_001289165.1 or BF03_RS05295

17. quercetin:oxygen 2,3-oxidoreductase (decyclizing)
   O2 + Quercetin <-> 2-Protocatechoylphloroglucinolcarboxylate + carbon monoxide  (cytosol)
   Genes: WP_000639811.1

18. (R)-(+)-Citronellal:NAD+ Oxidoreductase
   Water + Nicotinamide adenine dinucleotide + (R)-(+)-Citronellal <-> Citronellate + 2 proton + Nicotinamide adenine dinucleotide - reduced  (cytosol)
   Genes: WP_001289165.1 or BF03_RS05295 or WP_000799956.1

19. (S)-(-)-Citronellal:NAD+ Oxidoreductase
   Water + Nicotinamide adenine dinucleotide + (S)-3,7-Dimethyloct-6-enal <-> Citronellate + 2 proton + Nicotinamide adenine dinucleotide - reduced  (cytosol)
   Genes: WP_000799956.1 or WP_001289165.1 or BF03_RS05295

20. UDPglucose:trans-cinnamate beta-D-glucosyltransferase
   trans-Cinnamate + UDPglucose <-> trans-Cinnamoyl beta-D-glucoside + UDP  (cytosol)
   Genes: WP_001064013.1

21. thiomorpholine-3-carboxylate:NADP+ 5,6-oxidoreductase
   Nicotinamide adenine dinucleotide phosphate + Thiomorpholine 3-carboxylate <-> 3,4-Dehydrothiomorpholine-3-carboxylate + proton + Nicotinamide adenine dinucleotide phosphate - reduced  (cytosol)
   Genes: WP_001028095.1 or BF03_RS19480

22. thiomorpholine-3-carboxylate:NAD+ 5,6-oxidoreductase
   Nicotinamide adenine dinucleotide + Thiomorpholine 3-carboxylate <-> 3,4-Dehydrothiomorpholine-3-carboxylate + proton + Nicotinamide adenine dinucleotide - reduced  (cytosol)
   Genes: BF03_RS19480 or WP_001028095.1

23. violaxanthin-neoxanthin isomerase (epoxide-opening)
   Violaxanthin <-> Neoxanthin  (cytosol)
   Genes: BF03_RS24800 or BF03_RS20890

24. violaxanthin-neoxanthin isomerase (epoxide-opening)
   9-cis-Neoxanthin <-> 9-cis-Violaxanthin  (cytosol)
   Genes: BF03_RS24800 or BF03_RS20890

Genes: BF03_RS08855, WP_000816232.1, BF03_RS12275, BF03_RS03950, BF03_RS17560, WP_000801832.1, BF03_RS22075, WP_001186650.1, BF03_RS23965, WP_000805445.1, BF03_RS24115, WP_000799956.1, WP_001289165.1, BF03_RS05295, WP_000639811.1, BF03_RS15785, WP_000098896.1, WP_001064013.1, WP_001028095.1, BF03_RS19480, BF03_RS24800, BF03_RS20890